blankName (saracardoso/Metabolic_Models): Prostaglandin biosynthesis
Organism: Homo sapiens
61 reactions and 39 genes.

reaction | equation | compartment | EC | gene rule | PMID
MAR01305 | arachidonate + 2 O2 -> prostaglandin G2 | endoplasmic reticulum | 1.14.99.1 | PTGS2 or PTGS1 | 4521806, 4776443 Closed in the default model.
MAR01307 | 2 H+ + prostaglandin G2 -> H2O + prostaglandin H2 | endoplasmic reticulum | 1.14.99.1 | PTGS2 or PTGS1 | 4514999 Closed in the default model.
MAR01308 | prostaglandin H2 -> prostaglandin I2 | endoplasmic reticulum | 5.3.99.4 | PTGIS | 15115769 Closed in the default model.
MAR01313 | prostaglandin H2 -> thromboxane A2 | endoplasmic reticulum | 5.3.99.5 | TBXAS1 | 7925341, 11465543 Closed in the default model.
MAR01315 | H2O + thromboxane A2 -> thromboxane B2 | endoplasmic reticulum | - | - | - Closed in the default model.
MAR01310 | 6-oxo-prostaglandin F1alpha -> H2O + prostaglandin I2 | endoplasmic reticulum | - | - | 10534257 Closed in the default model.
MAR01317: NAD Dependent 11-Hydroxythromboxane B2 Dehydrogenase | 11-dehydro-thromboxane B2 + H+ + NADH <-> NAD+ + thromboxane B2 | cytosol | - | - | -
MAR01319 | 6-oxo-prostaglandin E1 + H+ + NADH <-> 6-oxo-prostaglandin F1alpha + NAD+ | cytosol | - | - | -
MAR01318 | 6-oxo-prostaglandin F1alpha -> H2O + prostaglandin I2 | cytosol | - | - | - Closed in the default model.
MAR01320 | 6-oxo-prostaglandin F1alpha + 2 H+ + 2 NADH <-> H2O + 2 NAD+ + prostaglandin F1alpha | cytosol | - | - | -
MAR01321 | H2O + prostaglandin A2 <-> prostaglandin E2 | cytosol | 4.2.1.- | RPP14 or SCARF2 | 10200320, 234423
MAR01324 | H2O + prostaglandin B2 <-> prostaglandin E2 | cytosol | - | - | 11447235
MAR01341 | H2O + prostaglandin-PGE2-glyceryl ester <-> glycerol + H+ + prostaglandin E2 | cytosol | 3.1.-.- | - | 11447235
MAR01342 | H2O + prostaglandin-PGE2-1-glyceryl ester <-> glycerol + H+ + prostaglandin E2 | cytosol | 3.1.-.- | - | 11447235
MAR01343 | H2O + prostaglandin-PGE2-3-glyceryl ester <-> glycerol + H+ + prostaglandin E2 | cytosol | 3.1.-.- | - | 11447235
MAR01347 | 2-arachidonoylglycerol + H2O <-> arachidonate + glycerol + H+ | cytosol | 3.5.1.99 | FAAH | 12023533, 11585048
MAR01346 | arachidonate + ethanolamine -> anandamide + H2O | cytosol | 3.5.1.99 | FAAH | 11585048, 12023533, 12060782, 11585048
MAR01364 | arachidonate + O2- -> 12-peroxy-(5Z,8Z,10E,14Z)-eicosatetraenoate + H+ | cytosol | - | - | 2123555 Closed in the default model.
MAR01365 | 12-peroxy-(5Z,8Z,10E,14Z)-eicosatetraenoate + ascorbate + O2 -> 11,15-cyclo-12,14-cycloperoxy-8-hydroperoxy-(5Z,9E)-eicosadienoate + monodehydroascorbate | cytosol | - | - | 2123555
MAR01366 | 11,15-cyclo-12,14-cycloperoxy-8-hydroperoxy-(5Z,9E)-eicosadienoate + 4 H+ <-> 11,15-cyclo-8,12,14-trihydroxy-(5Z,9E)-eicosadienoic acid + H2O | cytosol | - | - | 2123555
MAR01322 | prostaglandin A2 -> prostaglandin C2 | cytosol | 5.3.-.- | - | 234423 Closed in the default model.
MAR01323 | prostaglandin B2 -> prostaglandin C2 | cytosol | 5.3.3.9 | - | 234423 Closed in the default model.
MAR01328 | 15-keto-prostaglandin F2alpha + H+ + NADH <-> NAD+ + prostaglandin F2alpha | cytosol | - | - | -
MAR01325 | NAD+ + prostaglandin F2alpha -> H+ + NADH + prostaglandin H2 | cytosol | 1.1.1.188 | AKR1C3 | - Closed in the default model.
MAR01312 | prostaglandin H2 -> prostaglandin E2 | cytosol | 5.3.99.3 | PTGES3 or PTGES2 or PTGES | 10922363 Closed in the default model.
MAR01330 | prostaglandin H2 -> prostaglandin D2 | cytosol | 5.3.99.2 | PTGDS or HPGDS | - Closed in the default model.
MAR01329 | H+ + NADPH + prostaglandin D2 <-> NADP+ + prostaglandin F2alpha | cytosol | 1.1.1.188 | AKR1C3 | -
MAR01326 | NADP+ + prostaglandin F2alpha -> H+ + NADPH + prostaglandin H2 | cytosol | 1.1.1.188 | AKR1C3 | 12543809, 7948008
MAR01339 | 12(S)-HHT + H+ + malonic-dialdehyde <-> prostaglandin H2 | cytosol | 5.3.99.5 | TBXAS1 | 6812567, 6440597, 11097184, 6440597
MAR01327 | NADP+ + prostaglandin F2alpha -> H+ + NADPH + prostaglandin E2 | cytosol | 1.1.1.184, 1.1.1.189 | DHRS4 or CBR1 or CBR3 or AKR1C3 | -
MAR01332 | H2O + prostaglandin J2 <-> prostaglandin D2 | cytosol | - | - | 9755286, 10200320, 10200320, 11786541, 8521498, 8521498, 11786541
MAR01334 | 15-deoxy-PGD2 + H2O <-> prostaglandin D2 | cytosol | - | - | 8521498, 11786541
MAR01336 | 15-dehydro-prostaglandin D2 + H+ + NADPH <-> NADP+ + prostaglandin D2 | cytosol | - | - | -
MAR01338 | 15-deoxy-delta-12,14-PGD2 + H2O <-> prostaglandin D2 | cytosol | - | - | -
MAR01383 | 9-deoxy-delta12-PGD2 + H2O <-> 2 H+ + prostaglandin D2 | cytosol | - | - | 9755286
MAR01333 | H2O + prostaglandin J2 <-> prostaglandin D2 | endoplasmic reticulum | - | - | 9755286, 10200320, 10200320, 11786541, 8521498, 8521498, 11786541
MAR01335 | delta-12-prostaglandin J2 + H2O -> prostaglandin D2 | endoplasmic reticulum | - | - | 9755286 Closed in the default model.
MAR01337 | 13,14-dihydro-15-keto-PGD2 <-> 15-dehydro-prostaglandin D2 + 2 H+ | cytosol | - | - | -
MAR01344 | 15-oxo-prostaglandin E2-glyceryl ester + H+ + NADPH <-> NADP+ + prostaglandin-PGE2-glyceryl ester | cytosol | 1.1.1.141 | HPGD | -
MAR01345 | H2O + prostaglandin-PGB2-glyceryl ester <-> prostaglandin-PGE2-glyceryl ester | cytosol | - | - | 11447235
MAR01350 | 2-arachidonoylglycerol + O2 -> 12-hydroperoxyeicosatetraenoate-glyceryl-ester | cytosol | 1.14.99.1 | PTGS2 or PTGS1 | 12244105
MAR01370 | GSH + prostaglandin A2 <-> S-(PGA2)-glutathione | cytosol | 2.5.1.18 | MGST1 or GSTO2 or GSTP1 or MGST2 or GSTT2 or GSTZ1 or GSTT2B or GSTM1 or GSTM5 or GSTM3 or MGST3 or PTGES or GSTO1 or HPGDS or GSTM4 or GSTA4 or GSTA3 or GSTA5 or GSTK1 or GSTM2 or GSTA1 or GSTA2 | 9755286
MAR01374 | 15-deoxy-delta-12,14-PGJ2 + H2O <-> delta-12-prostaglandin J2 | cytosol | - | - | -
MAR01373 | delta-12-prostaglandin J2 <-> prostaglandin J2 | cytosol | - | - | -
MAR01367 | GSH + prostaglandin J2 <-> S-(PGJ2)-glutathione | cytosol | 1.1.1.188, 2.5.1.18 | MGST1 or GSTO2 or GSTP1 or MGST2 or GSTT2 or GSTZ1 or GSTT2B or GSTM1 or GSTM5 or GSTM3 or MGST3 or PTGES or GSTO1 or HPGDS or GSTM4 or GSTA4 or GSTA3 or GSTA5 or AKR1C3 or GSTK1 or GSTM2 or GSTA1 or GSTA2 | 9755286, 9755286
MAR01379 | delta-12-prostaglandin J2 + GSH <-> S-(9-deoxy-delta9,12-PGD2)-glutathione | cytosol | 2.5.1.18 | MGST1 or GSTO2 or GSTP1 or MGST2 or GSTT2 or GSTZ1 or GSTT2B or GSTM1 or GSTM5 or GSTM3 or MGST3 or PTGES or GSTO1 or HPGDS or GSTM4 or GSTA4 or GSTA3 or GSTA5 or GSTK1 or GSTM2 or GSTA1 or GSTA2 | 9755286
MAR01382 | H+ + NADPH + S-(9-deoxy-delta9,12-PGD2)-glutathione <-> NADP+ + S-(11-OH-9-deoxy-delta9,12-PGD2)-glutathione | cytosol | 1.1.1.188 | AKR1C3 | 9755286
MAR01375 | 15-deoxy-prostaglandin J2 + H2O -> prostaglandin J2 | cytosol | - | - | 10200320, 8521498, 11786541 Closed in the default model.
MAR01376 | 15-deoxy-prostaglandin J2 + H2O -> delta-12-prostaglandin J2 | cytosol | - | - | 11786541, 8521498, 11786541, 8521498 Closed in the default model.
MAR01384 | 9-deoxy-delta12-PGD2 + GSH <-> S-(9-deoxy-delta12-PGD2)-glutathione | cytosol | 2.5.1.18 | MGST1 or GSTO2 or GSTP1 or MGST2 or GSTT2 or GSTZ1 or GSTT2B or GSTM1 or GSTM5 or GSTM3 or MGST3 or PTGES or GSTO1 or HPGDS or GSTM4 or GSTA4 or GSTA3 or GSTA5 or GSTK1 or GSTM2 or GSTA1 or GSTA2 | 9755286
MAR01387 | H+ + NADPH + S-(9-deoxy-delta12-PGD2)-glutathione <-> NADP+ + S-(11-hydroxy-9-deoxy-delta12-PGD2)-glutathione | cytosol | 1.1.1.188 | AKR1C3 | 9755286
MAR01388 | dihomo-gamma-linolenate + O2 -> 15-HpETrE | cytosol | 1.13.11.33 | ALOX15 or ALOX15B | -
MAR01389 | 15(S)-HETrE + H2O <-> 15-HpETrE + 2 H+ | cytosol | - | - | 10617998, 1329675
MAR01390 | dihomo-gamma-linolenate + 2 O2 -> prostaglandin G1 | cytosol | 1.14.99.1 | PTGS2 or PTGS1 | 9115911, 9732298
MAR01391 | dihomo-gamma-linolenate + 2 O2 -> prostaglandin G1 | endoplasmic reticulum | 1.14.99.1 | PTGS2 or PTGS1 | 9115911, 9732298
MAR01393 | 2 H+ + prostaglandin G1 <-> H2O + prostaglandin H1 | endoplasmic reticulum | 1.14.99.1 | PTGS2 or PTGS1 | -
MAR01395 | H2O + prostaglandin A1 <-> prostaglandin E1 | cytosol | 4.2.1.- | RPP14 or SCARF2 | 234423
MAR01394 | prostaglandin E1 <-> prostaglandin H1 | cytosol | 5.3.99.3 | PTGES3 or PTGES2 or PTGES | 9732298, 9115911
MAR01398 | GSH + prostaglandin A1 <-> S-(PGA1)-glutathione | cytosol | 2.5.1.18 | MGST1 or GSTO2 or GSTP1 or MGST2 or GSTT2 or GSTZ1 or GSTT2B or GSTM1 or GSTM5 or GSTM3 or MGST3 or PTGES or GSTO1 or HPGDS or GSTM4 or GSTA4 or GSTA3 or GSTA5 or GSTK1 or GSTM2 or GSTA1 or GSTA2 | 9755286
MAR01401 | prostaglandin A1 -> prostaglandin C1 | cytosol | 5.3.3.9 | - | 234423 Closed in the default model.
MAR01402 | prostaglandin B1 -> prostaglandin C1 | cytosol | 5.3.3.9 | - | 234423 Closed in the default model.

Genes: PTGS2, PTGS1, PTGIS, PTGES3, PTGES2, PTGES, TBXAS1, RPP14, SCARF2, AKR1C3, DHRS4, CBR1, CBR3, PTGDS, HPGDS, HPGD, FAAH, MGST1, GSTO2, GSTP1, MGST2, GSTT2, GSTZ1, GSTT2B, GSTM1, GSTM5, GSTM3, MGST3, GSTO1, GSTM4, GSTA4, GSTA3, GSTA5, GSTK1, GSTM2, GSTA1, GSTA2, ALOX15, ALOX15B